Pathway: Biosynthesis of cofactors - Parasphingorhabdus halotolerans
KEGG pathway phao01240
Organism: Parasphingorhabdus halotolerans (Prokaryotes > Bacteria > Alphaproteobacteria > Parasphingorhabdus)
Projected from a reference pathway through KEGG orthologs, so not all of it need apply to this organism.
Class: Pathway map

Tetrahydrofolate biosynthesis, GTP => THF (module M00126, complete in this genome):
1. GTP => Formamidopyrimidine nucleoside triphosphate. GTP + H2O <=> Formamidopyrimidine nucleoside triphosphate (R00428, EC 3.5.4.16). Catalysed by GTP cyclohydrolase IA: folE (HF685_02975).
2. Formamidopyrimidine nucleoside triphosphate => 2,5-Diaminopyrimidine nucleoside triphosphate. Formamidopyrimidine nucleoside triphosphate + H2O <=> 2,5-Diaminopyrimidine nucleoside triphosphate + Formate (R05046, EC 3.5.4.16). Catalysed by GTP cyclohydrolase IA: folE.
3. 2,5-Diaminopyrimidine nucleoside triphosphate <=> 2,5-Diamino-6-(5'-triphosphoryl-3',4'-trihydroxy-2'-oxopentyl)-amino-4-oxopyrimidine (R05048, EC 3.5.4.16). Catalysed by GTP cyclohydrolase IA: folE.
4. 2,5-Diamino-6-(5'-triphosphoryl-3',4'-trihydroxy-2'-oxopentyl)-amino-4-oxopyrimidine => 7,8-Dihydroneopterin 3'-triphosphate. 7,8-Dihydroneopterin 3'-triphosphate + H2O <=> 2,5-Diamino-6-(5'-triphosphoryl-3',4'-trihydroxy-2'-oxopentyl)-amino-4-oxopyrimidine (R04639, EC 3.5.4.16). Catalysed by GTP cyclohydrolase IA: folE.
5. 7,8-Dihydroneopterin 3'-triphosphate => Dihydroneopterin phosphate. Reaction R04638. No gene is listed for this step.
6. Dihydroneopterin phosphate => 7,8-Dihydroneopterin. Reaction R04621. No gene is listed for this step.
Alternative to steps 5-6: 7,8-Dihydroneopterin 3'-triphosphate => 7,8-Dihydroneopterin. 7,8-Dihydroneopterin 3'-triphosphate + 3 H2O <=> 7,8-Dihydroneopterin + 3 Orthophosphate (R04620, EC 3.1.3.1). Catalysed by alkaline phosphatase D: HF685_08320.
7. 7,8-Dihydroneopterin => 6-(Hydroxymethyl)-7,8-dihydropterin. 7,8-Dihydroneopterin <=> Glycolaldehyde + 6-(Hydroxymethyl)-7,8-dihydropterin (R03504, EC 4.1.2.25). Catalysed by 7,8-dihydroneopterin aldolase/epimerase/oxygenase: HF685_14760.
8. 6-(Hydroxymethyl)-7,8-dihydropterin => 6-Hydroxymethyl-7,8-dihydropterin diphosphate. ATP + 6-(Hydroxymethyl)-7,8-dihydropterin <=> AMP + 6-Hydroxymethyl-7,8-dihydropterin diphosphate (R03503, EC 2.7.6.3). Catalysed by 2-amino-4-hydroxy-6-hydroxymethyldihydropteridine diphosphokinase: folK (HF685_15405).
9. From the product of step 7: 6-(Hydroxymethyl)-7,8-dihydropterin => Dihydropteroate. 6-(Hydroxymethyl)-7,8-dihydropterin + 4-Aminobenzoate <=> Dihydropteroate + H2O (R03066, EC 2.5.1.15). Catalysed by dihydropteroate synthase: folP (HF685_04105).
10. From the product of step 8: 6-Hydroxymethyl-7,8-dihydropterin diphosphate => Dihydropteroate. 6-Hydroxymethyl-7,8-dihydropterin diphosphate + 4-Aminobenzoate <=> Diphosphate + Dihydropteroate (R03067, EC 2.5.1.15). Catalysed by dihydropteroate synthase: folP.
11. Dihydropteroate => Dihydrofolate. ATP + Dihydropteroate + L-Glutamate <=> ADP + Orthophosphate + Dihydrofolate (R02237, EC 6.3.2.12, 6.3.2.17). Catalysed by dihydrofolate synthase / folylpolyglutamate synthase: HF685_00430.
12. Dihydrofolate <=> Tetrahydrofolate. Tetrahydrofolate + NAD+ <=> Dihydrofolate + NADH + H+ (R00936, EC 1.5.1.3). Catalysed by dihydrofolate reductase: HF685_12425. Alternatively: Tetrahydrofolate + NADP+ <=> Dihydrofolate + NADPH + H+ (R00939, EC 1.5.1.3). Catalysed by dihydrofolate reductase: HF685_12425.

NAD biosynthesis, aspartate => quinolinate => NAD (module M00115, complete in this genome):
1. L-Aspartate => Iminoaspartate. L-Aspartate + Oxygen <=> Iminoaspartate + Hydrogen peroxide (R00481, EC 1.4.3.16). Catalysed by L-aspartate oxidase: nadB (HF685_07250).
2. Iminoaspartate => Quinolinate. Quinolinate + 2 H2O + Orthophosphate <=> Iminoaspartate + Glycerone phosphate (R04292, EC 2.5.1.72). Catalysed by quinolinate synthase: nadA (HF685_05915).
3. Quinolinate => Nicotinate D-ribonucleotide. Nicotinate D-ribonucleotide + Diphosphate + CO2 <=> Quinolinate + 5-Phospho-alpha-D-ribose 1-diphosphate (R03348, EC 2.4.2.19). Catalysed by nicotinate-nucleotide pyrophosphorylase (carboxylating): nadC (HF685_05900).
4. Nicotinate D-ribonucleotide => Deamino-NAD+. ATP + Nicotinate D-ribonucleotide <=> Diphosphate + Deamino-NAD+ (R03005, EC 2.7.7.18). Catalysed by nicotinate-nucleotide adenylyltransferase: HF685_11530.
5. Deamino-NAD+ => NAD+. ATP + Deamino-NAD+ + Ammonia <=> AMP + Diphosphate + NAD+ (R00189, EC 6.3.1.5). Catalysed by NAD+ synthase: HF685_10905.

Coenzyme A biosynthesis, pantothenate => CoA (module M00120, complete in this genome):
1. Pantothenate => D-4'-Phosphopantothenate. ATP + Pantothenate <=> ADP + D-4'-Phosphopantothenate (R03018, EC 2.7.1.33). Catalysed by type III pantothenate kinase: HF685_01195.
2. D-4'-Phosphopantothenate => (R)-4'-Phosphopantothenoyl-L-cysteine. CTP + D-4'-Phosphopantothenate + L-Cysteine <=> CMP + Diphosphate + (R)-4'-Phosphopantothenoyl-L-cysteine (R04231, EC 6.3.2.5). Catalysed by phosphopantothenoylcysteine decarboxylase / phosphopantothenate---cysteine ligase: HF685_09270.
3. (R)-4'-Phosphopantothenoyl-L-cysteine => Pantetheine 4'-phosphate. (R)-4'-Phosphopantothenoyl-L-cysteine <=> Pantetheine 4'-phosphate + CO2 (R03269, EC 4.1.1.36). Catalysed by phosphopantothenoylcysteine decarboxylase / phosphopantothenate---cysteine ligase: HF685_09270.
4. Pantetheine 4'-phosphate => Dephospho-CoA. ATP + Pantetheine 4'-phosphate <=> Diphosphate + Dephospho-CoA (R03035, EC 2.7.7.3). Catalysed by pantetheine-phosphate adenylyltransferase: coaD (HF685_08530).
5. Dephospho-CoA => CoA. ATP + Dephospho-CoA <=> ADP + CoA (R00130, EC 2.7.1.24). Catalysed by dephospho-CoA kinase: HF685_10545.

Adenine ribonucleotide biosynthesis, IMP => ADP,ATP (module M00049, complete in this genome):
1. IMP => N6-(1,2-Dicarboxyethyl)-AMP. GTP + IMP + L-Aspartate <=> GDP + Orthophosphate + N6-(1,2-Dicarboxyethyl)-AMP (R01135, EC 6.3.4.4). Catalysed by adenylosuccinate synthase: HF685_09795.
2. N6-(1,2-Dicarboxyethyl)-AMP => AMP. N6-(1,2-Dicarboxyethyl)-AMP <=> Fumarate + AMP (R01083, EC 4.3.2.2). Catalysed by adenylosuccinate lyase: HF685_00470.
3. AMP => ADP. ATP + AMP <=> 2 ADP (R00127, EC 2.7.4.3). Catalysed by adenylate kinase: HF685_07890.
4. ADP => ATP. ATP + NDP <=> ADP + Nucleoside triphosphate (R00331, EC 2.7.4.6). Catalysed by nucleoside-diphosphate kinase: ndk (HF685_15830).

Lipoic acid biosynthesis, plants and bacteria, octanoyl-ACP => dihydrolipoyl-E2/H (module M00881, complete in this genome):
1. Octanoyl-[acp] => [Lipoyl-carrier protein E2]-N6-octanoyl-L-lysine. Octanoyl-[acp] + Lipoyl-carrier protein E2 <=> [Lipoyl-carrier protein E2]-N6-octanoyl-L-lysine + Acyl-carrier protein (R12427, EC 2.3.1.181). Catalysed by lipoyl(octanoyl) transferase: lipB (HF685_03445).
2. [Lipoyl-carrier protein E2]-N6-octanoyl-L-lysine => Enzyme N6-(dihydrolipoyl)lysine. [Lipoyl-carrier protein E2]-N6-octanoyl-L-lysine + [Fe-S] cluster scaffold protein carrying a [4Fe-4S]2+ cluster + 2 S-Adenosyl-L-methionine + 2 Reduced [2Fe-2S] ferredoxin + 8 H+ <=> Enzyme N6-(dihydrolipoyl)lysine + [Fe-S] cluster scaffold protein + 2 Hydrogen sulfide + 4 Fe2+ + 2 L-Methionine + 2 5'-Deoxyadenosine + 2 Oxidized [2Fe-2S] ferredoxin (R12423, EC 2.8.1.8). Catalysed by lipoyl synthase: lipA (HF685_01955).
3. From the substrate of step 1: Octanoyl-[acp] => [Glycine cleavage system H]-N6-octanoyl-L-lysine. Octanoyl-[acp] + Glycine cleavage system H <=> [Glycine cleavage system H]-N6-octanoyl-L-lysine + Acyl-carrier protein (R12428, EC 2.3.1.181). Catalysed by lipoyl(octanoyl) transferase: lipB.
4. [Glycine cleavage system H]-N6-octanoyl-L-lysine => Dihydrolipoylprotein. [Glycine cleavage system H]-N6-octanoyl-L-lysine + [Fe-S] cluster scaffold protein carrying a [4Fe-4S]2+ cluster + 2 S-Adenosyl-L-methionine + 2 Reduced [2Fe-2S] ferredoxin + 8 H+ <=> Dihydrolipoylprotein + [Fe-S] cluster scaffold protein + 2 Hydrogen sulfide + 4 Fe2+ + 2 L-Methionine + 2 5'-Deoxyadenosine + 2 Oxidized [2Fe-2S] ferredoxin (R12424, EC 2.8.1.8). Catalysed by lipoyl synthase: lipA.

Glutathione biosynthesis, glutamate => glutathione (module M00118, complete in this genome):
1. L-Glutamate => gamma-L-Glutamyl-L-cysteine. ATP + L-Glutamate + L-Cysteine <=> ADP + Orthophosphate + gamma-L-Glutamyl-L-cysteine (R00894, EC 6.3.2.2). Catalysed by glutamate---cysteine ligase: HF685_08945.
2. gamma-L-Glutamyl-L-cysteine => Glutathione. ATP + gamma-L-Glutamyl-L-cysteine + Glycine <=> ADP + Orthophosphate + Glutathione (R00497, EC 6.3.2.3). Catalysed by glutathione synthase: gshB (HF685_06525).

Riboflavin biosynthesis, plants and bacteria, GTP => riboflavin/FMN/FAD (module M00125, partly present):
1. GTP => 2,5-Diamino-6-(5-phospho-D-ribosylamino)pyrimidin-4(3H)-one. GTP + 4 H2O <=> Formate + 2,5-Diamino-6-(5-phospho-D-ribosylamino)pyrimidin-4(3H)-one + 2 Orthophosphate (R00425, EC 3.5.4.25). Catalysed by GTP cyclohydrolase II: ribA (HF685_07395); 3,4-dihydroxy 2-butanone 4-phosphate synthase / GTP cyclohydrolase II: ribB (HF685_12310).
2. 2,5-Diamino-6-(5-phospho-D-ribosylamino)pyrimidin-4(3H)-one => 5-Amino-6-(5'-phosphoribosylamino)uracil. 2,5-Diamino-6-(5-phospho-D-ribosylamino)pyrimidin-4(3H)-one + H2O <=> 5-Amino-6-(5'-phosphoribosylamino)uracil + Ammonia (R03459, EC 3.5.4.26). Catalysed by diaminohydroxyphosphoribosylaminopyrimidine deaminase / 5-amino-6-(5-phosphoribosylamino)uracil reductase: ribD (HF685_10925).
3. 5-Amino-6-(5'-phosphoribosylamino)uracil => 5-Amino-6-(5'-phospho-D-ribitylamino)uracil. 5-Amino-6-(5'-phospho-D-ribitylamino)uracil + NADP+ <=> 5-Amino-6-(5'-phosphoribosylamino)uracil + NADPH + H+ (R03458, EC 1.1.1.193). Catalysed by diaminohydroxyphosphoribosylaminopyrimidine deaminase / 5-amino-6-(5-phosphoribosylamino)uracil reductase: ribD.
4. 5-Amino-6-(5'-phospho-D-ribitylamino)uracil => 5-Amino-6-(1-D-ribitylamino)uracil. Reaction R07280. No gene is listed for this step.
5. New starting compound: D-Ribulose 5-phosphate => L-3,4-Dihydroxybutan-2-one 4-phosphate. D-Ribulose 5-phosphate <=> L-3,4-Dihydroxybutan-2-one 4-phosphate + Formate (R07281, EC 4.1.99.12). Catalysed by 3,4-dihydroxy 2-butanone 4-phosphate synthase / GTP cyclohydrolase II: ribB.
6. 5-Amino-6-(1-D-ribitylamino)uracil + L-3,4-Dihydroxybutan-2-one 4-phosphate => 6,7-Dimethyl-8-(D-ribityl)lumazine. 5-Amino-6-(1-D-ribitylamino)uracil + L-3,4-Dihydroxybutan-2-one 4-phosphate <=> 6,7-Dimethyl-8-(D-ribityl)lumazine + 2 H2O + Orthophosphate (R04457, EC 2.5.1.78). Catalysed by 6,7-dimethyl-8-ribityllumazine synthase: HF685_12305.
7. 6,7-Dimethyl-8-(D-ribityl)lumazine => Riboflavin. 2 6,7-Dimethyl-8-(D-ribityl)lumazine <=> Riboflavin + 5-Amino-6-(1-D-ribitylamino)uracil (R00066, EC 2.5.1.9). Catalysed by riboflavin synthase: HF685_10930.
8. Riboflavin => FMN. ATP + Riboflavin <=> ADP + FMN (R00549, EC 2.7.1.26). Catalysed by riboflavin kinase / FMN adenylyltransferase: HF685_12415.
9. FMN => FAD. ATP + FMN <=> Diphosphate + FAD (R00161, EC 2.7.7.2). Catalysed by riboflavin kinase / FMN adenylyltransferase: HF685_12415.

Heme biosynthesis, plants and bacteria, glutamate => heme (module M00121, partly present):
1. L-Glutamate => L-Glutamyl-tRNA(Glu). tRNA(Glu) + L-Glutamate + ATP <=> L-Glutamyl-tRNA(Glu) + Diphosphate + AMP (R05578, EC 6.1.1.17). Catalysed by glutamyl-tRNA synthetase: HF685_01240.
2. L-Glutamyl-tRNA(Glu) => (S)-4-Amino-5-oxopentanoate. Reaction R04109. No gene is listed for this step.
3. (S)-4-Amino-5-oxopentanoate => 5-Aminolevulinate. Reaction R02272. No gene is listed for this step.
4. 5-Aminolevulinate => Porphobilinogen. 2 5-Aminolevulinate <=> Porphobilinogen + 2 H2O (R00036, EC 4.2.1.24). Catalysed by porphobilinogen synthase: hemB (HF685_12825).
5. Porphobilinogen => Hydroxymethylbilane. 4 Porphobilinogen + H2O <=> Hydroxymethylbilane + 4 Ammonia (R00084, EC 2.5.1.61). Catalysed by hydroxymethylbilane synthase: hemC (HF685_13910).
6. Hydroxymethylbilane => Uroporphyrinogen III. Hydroxymethylbilane <=> Uroporphyrinogen III + H2O (R03165, EC 4.2.1.75). Catalysed by uroporphyrinogen-III synthase: HF685_13915.
7. Uroporphyrinogen III => Coproporphyrinogen III. Uroporphyrinogen III <=> Coproporphyrinogen III + 4 CO2 (R03197, EC 4.1.1.37). Catalysed by uroporphyrinogen decarboxylase: HF685_10565.
8. Coproporphyrinogen III => Protoporphyrinogen IX. Coproporphyrinogen III + Oxygen <=> Protoporphyrinogen IX + 2 CO2 + 2 H2O (R03220, EC 1.3.3.3). Catalysed by coproporphyrinogen III oxidase: hemF (HF685_03430).
9. Protoporphyrinogen IX => Protoporphyrin. Protoporphyrinogen IX + 3 Acceptor <=> Protoporphyrin + 3 Reduced acceptor (R12605, EC 1.3.99.-). Catalysed by protoporphyrinogen IX oxidase: HF685_10570.
10. Protoporphyrin => Heme. Protoporphyrin + Fe2+ <=> Heme + 2 H+ (R00310, EC 4.98.1.1). Catalysed by protoporphyrin/coproporphyrin ferrochelatase: HF685_15095.

Pimeloyl-ACP biosynthesis, BioC-BioH pathway, malonyl-ACP => pimeloyl-ACP (module M00572, partly present):
1. Malonyl-[acyl-carrier protein] => Malonyl-[acp] methyl ester. Reaction R09543. No gene is listed for this step.
2. Malonyl-[acp] methyl ester => 3-Ketoglutaryl-[acp] methyl ester. Malonyl-[acp] methyl ester + Malonyl-[acyl-carrier protein] <=> 3-Ketoglutaryl-[acp] methyl ester + CO2 + Acyl-carrier protein (R10115, EC 2.3.1.179). Catalysed by 3-oxoacyl-[acyl-carrier-protein] synthase II: fabF (HF685_02905).
3. 3-Ketoglutaryl-[acp] methyl ester => 3-Hydroxyglutaryl-[acp] methyl ester. 3-Ketoglutaryl-[acp] methyl ester + NADPH + H+ <=> 3-Hydroxyglutaryl-[acp] methyl ester + NADP+ (R10116, EC 1.1.1.100). Catalysed by 3-oxoacyl-[acyl-carrier protein] reductase: fabG (HF685_02915), HF685_04265, HF685_05410, HF685_05605, HF685_07095, HF685_09530, HF685_09545, HF685_12140.
4. 3-Hydroxyglutaryl-[acp] methyl ester => Enoylglutaryl-[acp] methyl ester. 3-Hydroxyglutaryl-[acp] methyl ester <=> Enoylglutaryl-[acp] methyl ester + H2O (R10117, EC 4.2.1.59). Catalysed by 3-hydroxyacyl-[acyl-carrier-protein] dehydratase: fabZ (HF685_00035).
5. Enoylglutaryl-[acp] methyl ester => Glutaryl-[acp] methyl ester. Enoylglutaryl-[acp] methyl ester + NADPH + H+ <=> Glutaryl-[acp] methyl ester + NADP+ (R10118, EC 1.3.1.10). Catalysed by enoyl-[acyl-carrier protein] reductase I: fabI (HF685_09765).
6. Glutaryl-[acp] methyl ester => 3-Ketopimeloyl-[acp] methyl ester. Glutaryl-[acp] methyl ester + Malonyl-[acyl-carrier protein] <=> 3-Ketopimeloyl-[acp] methyl ester + CO2 + Acyl-carrier protein (R10119, EC 2.3.1.179). Catalysed by 3-oxoacyl-[acyl-carrier-protein] synthase II: fabF.
7. 3-Ketopimeloyl-[acp] methyl ester => 3-Hydroxypimeloyl-[acp] methyl ester. 3-Ketopimeloyl-[acp] methyl ester + NADPH + H+ <=> 3-Hydroxypimeloyl-[acp] methyl ester + NADP+ (R10120, EC 1.1.1.100). Catalysed by 3-oxoacyl-[acyl-carrier protein] reductase: fabG, HF685_04265, HF685_05410, HF685_05605, HF685_07095, HF685_09530, HF685_09545, HF685_12140.
8. 3-Hydroxypimeloyl-[acp] methyl ester => Enoylpimeloyl-[acp] methyl ester. 3-Hydroxypimeloyl-[acp] methyl ester <=> Enoylpimeloyl-[acp] methyl ester + H2O (R10121, EC 4.2.1.59). Catalysed by 3-hydroxyacyl-[acyl-carrier-protein] dehydratase: fabZ.
9. Enoylpimeloyl-[acp] methyl ester => Pimeloyl-[acyl-carrier protein] methyl ester. Enoylpimeloyl-[acp] methyl ester + NADPH + H+ <=> Pimeloyl-[acyl-carrier protein] methyl ester + NADP+ (R10122, EC 1.3.1.10). Catalysed by enoyl-[acyl-carrier protein] reductase I: fabI.
10. Pimeloyl-[acyl-carrier protein] methyl ester => Pimeloyl-[acyl-carrier protein]. Reaction R09725. No gene is listed for this step.

De novo pyrimidine biosynthesis, glutamine (+ PRPP) => UMP (module M00051, partly present):
1. L-Glutamine => Carbamoyl phosphate. 2 ATP + L-Glutamine + HCO3- + H2O <=> 2 ADP + Orthophosphate + L-Glutamate + Carbamoyl phosphate (R00575, EC 6.3.5.5). Catalysed by carbamoyl-phosphate synthase small subunit: carA (HF685_01730).
2. Carbamoyl phosphate => N-Carbamoyl-L-aspartate. Carbamoyl phosphate + L-Aspartate <=> Orthophosphate + N-Carbamoyl-L-aspartate (R01397, EC 2.1.3.2). Catalysed by aspartate carbamoyltransferase catalytic subunit: HF685_02810.
3. N-Carbamoyl-L-aspartate => (S)-Dihydroorotate. (S)-Dihydroorotate + H2O <=> N-Carbamoyl-L-aspartate (R01993, EC 3.5.2.3). Catalysed by dihydroorotase: HF685_02815, pyrC (HF685_11340).
4. (S)-Dihydroorotate => Orotate. (S)-Dihydroorotate + Quinone <=> Orotate + Hydroquinone (R01868, EC 1.3.5.2). Catalysed by dihydroorotate dehydrogenase: HF685_06055.
5. Orotate + 5-Phospho-alpha-D-ribose 1-diphosphate => Orotidine 5'-phosphate. Orotidine 5'-phosphate + Diphosphate <=> Orotate + 5-Phospho-alpha-D-ribose 1-diphosphate (R01870, EC 2.4.2.10). Catalysed by orotate phosphoribosyltransferase: HF685_14705.
6. Orotidine 5'-phosphate => UMP. Orotidine 5'-phosphate <=> UMP + CO2 (R00965, EC 4.1.1.23). Catalysed by orotidine-5'-phosphate decarboxylase: pyrF (HF685_00460).

Ubiquinone biosynthesis, prokaryotes, chorismate (+ polyprenyl-PP) => ubiquinol (module M00117, partly present):
1. Chorismate <=> 4-Hydroxybenzoate. Reaction R01302. No gene is listed for this step.
2. 4-Hydroxybenzoate + all-trans-Polyprenyl diphosphate => 4-Hydroxy-3-polyprenylbenzoate. all-trans-Polyprenyl diphosphate + 4-Hydroxybenzoate <=> 4-Hydroxy-3-polyprenylbenzoate + Diphosphate (R05000, EC 2.5.1.39). Catalysed by 4-hydroxybenzoate polyprenyltransferase: HF685_05800.
3. 4-Hydroxy-3-polyprenylbenzoate => 2-Polyprenylphenol. Reaction R04985. No gene is listed for this step.
4. 2-Polyprenylphenol => 2-Polyprenyl-6-hydroxyphenol. Reaction R08768. No gene is listed for this step.
5. 2-Polyprenyl-6-hydroxyphenol => 2-Polyprenyl-6-methoxyphenol. 2-Polyprenyl-6-hydroxyphenol + S-Adenosyl-L-methionine <=> 2-Polyprenyl-6-methoxyphenol + S-Adenosyl-L-homocysteine (R08769, EC 2.1.1.222). Catalysed by 2-polyprenyl-6-hydroxyphenyl methylase / 3-demethylubiquinone-9 3-methyltransferase: ubiG (HF685_11595).
6. 2-Polyprenyl-6-methoxyphenol => 2-Methoxy-6-all-trans-polyprenyl-1,4-benzoquinol. 2-Polyprenyl-6-methoxyphenol + Oxygen <=> 2-Methoxy-6-all-trans-polyprenyl-1,4-benzoquinol + H2O (R12658, EC 1.14.13.-). Catalysed by 2-octaprenyl-6-methoxyphenol hydroxylase: HF685_07375.
7. 2-Methoxy-6-all-trans-polyprenyl-1,4-benzoquinol => 5-Methoxy-2-methyl-3-(all-trans-polyprenyl)benzene-1,4-diol. S-Adenosyl-L-methionine + 2-Methoxy-6-all-trans-polyprenyl-1,4-benzoquinol <=> S-Adenosyl-L-homocysteine + 5-Methoxy-2-methyl-3-(all-trans-polyprenyl)benzene-1,4-diol (R09737, EC 2.1.1.201). Catalysed by demethylmenaquinone methyltransferase / 2-methoxy-6-polyprenyl-1,4-benzoquinol methylase: HF685_09245.
8. 5-Methoxy-2-methyl-3-(all-trans-polyprenyl)benzene-1,4-diol => 3-Demethylubiquinol. 5-Methoxy-2-methyl-3-(all-trans-polyprenyl)benzene-1,4-diol + Reduced acceptor + Oxygen <=> 3-Demethylubiquinol + Acceptor + H2O (R12067, EC 1.14.99.60). Catalysed by 3-demethoxyubiquinol 3-hydroxylase: HF685_11560.
9. 3-Demethylubiquinol => Ubiquinol. S-Adenosyl-L-methionine + 3-Demethylubiquinol <=> S-Adenosyl-L-homocysteine + Ubiquinol (R12657, EC 2.1.1.64). Catalysed by 2-polyprenyl-6-hydroxyphenyl methylase / 3-demethylubiquinone-9 3-methyltransferase: ubiG.

Siroheme biosynthesis, glutamyl-tRNA => siroheme (module M00846, partly present):
1. L-Glutamyl-tRNA(Glu) => (S)-4-Amino-5-oxopentanoate. Reaction R04109. No gene is listed for this step.
2. (S)-4-Amino-5-oxopentanoate => 5-Aminolevulinate. Reaction R02272. No gene is listed for this step.
3. 5-Aminolevulinate => Porphobilinogen. Reaction R00036 (hemB), as in step 4 of module M00121.
4. Porphobilinogen => Hydroxymethylbilane. Reaction R00084 (hemC), as in step 5 of module M00121.
5. Hydroxymethylbilane => Uroporphyrinogen III. Reaction R03165 (HF685_13915), as in step 6 of module M00121.
6. Uroporphyrinogen III => Precorrin 2. 2 S-Adenosyl-L-methionine + Uroporphyrinogen III <=> 2 S-Adenosyl-L-homocysteine + Precorrin 2 (R03194, EC 2.1.1.107). Catalysed by uroporphyrin-III C-methyltransferase / precorrin-2 dehydrogenase / sirohydrochlorin ferrochelatase: HF685_09190; uroporphyrin-III C-methyltransferase: cobA (HF685_03970).
7. Precorrin 2 => Sirohydrochlorin. Precorrin 2 + NAD+ <=> Sirohydrochlorin + NADH + H+ (R03947, EC 1.3.1.76). Catalysed by uroporphyrin-III C-methyltransferase / precorrin-2 dehydrogenase / sirohydrochlorin ferrochelatase: HF685_09190.
8. Sirohydrochlorin => Siroheme. Siroheme + 2 H+ <=> Fe2+ + Sirohydrochlorin (R02864, EC 4.99.1.4). Catalysed by uroporphyrin-III C-methyltransferase / precorrin-2 dehydrogenase / sirohydrochlorin ferrochelatase: HF685_09190.

Thiamine biosynthesis, prokaryotes, AIR (+ DXP/tyrosine) => TMP/TPP (module M00127, partly present):
1. Sulfur-carrier protein => Adenylyl-[sulfur-carrier protein]. Reaction R07459. No gene is listed for this step.
2. Adenylyl-[sulfur-carrier protein] => Thiocarboxy-[sulfur-carrier protein]. Reaction R07461. No gene is listed for this step.
3. New starting compound: L-Tyrosine => Iminoglycine. Reaction R10246. No gene is listed for this step.
4. 1-Deoxy-D-xylulose 5-phosphate + Iminoglycine + Thiocarboxy-[sulfur-carrier protein] => 2-[(2R,5Z)-2-Carboxy-4-methylthiazol-5(2H)-ylidene]ethyl phosphate. 1-Deoxy-D-xylulose 5-phosphate + Iminoglycine + Thiocarboxy-[sulfur-carrier protein] <=> 2-[(2R,5Z)-2-Carboxy-4-methylthiazol-5(2H)-ylidene]ethyl phosphate + Sulfur-carrier protein + 2 H2O (R10247, EC 2.8.1.10). Catalysed by thiazole synthase: thiS (HF685_12715).
5. 2-[(2R,5Z)-2-Carboxy-4-methylthiazol-5(2H)-ylidene]ethyl phosphate => 2-(2-Carboxy-4-methylthiazol-5-yl)ethyl phosphate. Reaction R09977. No gene is listed for this step.
6. New starting compound: Aminoimidazole ribotide => 4-Amino-2-methyl-5-(phosphooxymethyl)pyrimidine. Aminoimidazole ribotide + S-Adenosyl-L-methionine <=> 4-Amino-2-methyl-5-(phosphooxymethyl)pyrimidine + 5'-Deoxyadenosine + L-Methionine + Formate + CO (R03472, EC 4.1.99.17). Catalysed by phosphomethylpyrimidine synthase: thiC (HF685_04870).
7. 4-Amino-2-methyl-5-(phosphooxymethyl)pyrimidine => 4-Amino-5-hydroxymethyl-2-methylpyrimidine diphosphate. ATP + 4-Amino-2-methyl-5-(phosphooxymethyl)pyrimidine <=> ADP + 4-Amino-5-hydroxymethyl-2-methylpyrimidine diphosphate (R04509, EC 2.7.4.7). Catalysed by hydroxymethylpyrimidine/phosphomethylpyrimidine kinase: thiD (HF685_04120).
8. 4-Amino-5-hydroxymethyl-2-methylpyrimidine diphosphate + 2-(2-Carboxy-4-methylthiazol-5-yl)ethyl phosphate => Thiamin monophosphate. 4-Amino-5-hydroxymethyl-2-methylpyrimidine diphosphate + 2-(2-Carboxy-4-methylthiazol-5-yl)ethyl phosphate <=> Thiamin monophosphate + Diphosphate + CO2 (R10712, EC 2.5.1.3). Catalysed by thiamine-phosphate pyrophosphorylase: HF685_01090, HF685_10445.
9. Thiamin monophosphate => Thiamin diphosphate. ATP + Thiamin monophosphate <=> ADP + Thiamin diphosphate (R00617, EC 2.7.4.16). Catalysed by thiamine-monophosphate kinase: thiL (HF685_01620).

Pyridoxal phosphate biosynthesis, erythrose-4P => pyridoxal-P (module M00124, partly present):
1. D-Erythrose 4-phosphate <=> 4-Phospho-D-erythronate. Reaction R01825. No gene is listed for this step.
2. 4-Phospho-D-erythronate <=> 2-Oxo-3-hydroxy-4-phosphobutanoate. Reaction R04210. No gene is listed for this step.
3. 2-Oxo-3-hydroxy-4-phosphobutanoate <=> O-Phospho-4-hydroxy-L-threonine. O-Phospho-4-hydroxy-L-threonine + 2-Oxoglutarate <=> 2-Oxo-3-hydroxy-4-phosphobutanoate + L-Glutamate (R05085, EC 2.6.1.52). Catalysed by phosphoserine aminotransferase: HF685_09810.
4. O-Phospho-4-hydroxy-L-threonine => 2-Amino-3-oxo-4-phosphonooxybutyrate. O-Phospho-4-hydroxy-L-threonine + NAD+ <=> 2-Amino-3-oxo-4-phosphonooxybutyrate + NADH + H+ (R05681, EC 1.1.1.262). Catalysed by 4-hydroxythreonine-4-phosphate dehydrogenase: pdxA (HF685_15800).
5. 2-Amino-3-oxo-4-phosphonooxybutyrate => 3-Amino-2-oxopropyl phosphate. 2-Amino-3-oxo-4-phosphonooxybutyrate <=> 3-Amino-2-oxopropyl phosphate + CO2 (R07406, EC 1.1.1.262). Catalysed by 4-hydroxythreonine-4-phosphate dehydrogenase: pdxA.
6. 3-Amino-2-oxopropyl phosphate => Pyridoxine phosphate. 3-Amino-2-oxopropyl phosphate + 1-Deoxy-D-xylulose 5-phosphate <=> Pyridoxine phosphate + Orthophosphate + 2 H2O (R05838, EC 2.6.99.2). Catalysed by pyridoxine 5-phosphate synthase: HF685_14700.
7. Pyridoxine phosphate => Pyridoxal phosphate. Pyridoxine phosphate + Oxygen <=> Hydrogen peroxide + Pyridoxal phosphate (R00278, EC 1.4.3.5). Catalysed by pyridoxamine 5'-phosphate oxidase: HF685_01935, pdxH (HF685_09745).

Pyrimidine ribonucleotide biosynthesis, UMP => UDP/UTP,CDP/CTP (module M00052, partly present):
1. UMP <=> UDP. Reaction R00158. No gene is listed for this step.
2. UDP <=> UTP. ATP + UDP <=> ADP + UTP (R00156, EC 2.7.4.6). Catalysed by nucleoside-diphosphate kinase: ndk.
3. UTP => CTP. ATP + UTP + Ammonia <=> ADP + Orthophosphate + CTP (R00571, EC 6.3.4.2). Catalysed by CTP synthase: HF685_01315. Alternatively: ATP + UTP + L-Glutamine + H2O <=> ADP + Orthophosphate + CTP + L-Glutamate (R00573, EC 6.3.4.2). Catalysed by CTP synthase: HF685_01315.
4. CTP <=> CDP. ATP + CDP <=> ADP + CTP (R00570, EC 2.7.4.6). Catalysed by nucleoside-diphosphate kinase: ndk.

Molybdenum cofactor biosynthesis, GTP => molybdenum cofactor (module M00880, partly present):
1. GTP => (8S)-3',8-Cyclo-7,8-dihydroguanosine 5'-triphosphate. Reaction R09394. No gene is listed for this step.
2. (8S)-3',8-Cyclo-7,8-dihydroguanosine 5'-triphosphate => Precursor Z. (8S)-3',8-Cyclo-7,8-dihydroguanosine 5'-triphosphate + H2O <=> Precursor Z + Diphosphate (R11372, EC 4.6.1.17). Catalysed by cyclic pyranopterin monophosphate synthase: moaC (HF685_01260).
3. Precursor Z => Molybdopterin. Precursor Z + 2 Thiocarboxy-[sulfur-carrier protein] <=> Molybdopterin + 2 Sulfur-carrier protein (R09395, EC 2.8.1.12). Catalysed by molybdopterin synthase catalytic subunit: HF685_03600.
4. Molybdopterin => Adenylated molybdopterin. ATP + Molybdopterin <=> Diphosphate + Adenylated molybdopterin (R09726, EC 2.7.7.75). Catalysed by molybdopterin adenylyltransferase: moaB (HF685_01360).
5. Adenylated molybdopterin => Molybdoenzyme molybdenum cofactor. Adenylated molybdopterin + Molybdate <=> Molybdoenzyme molybdenum cofactor + AMP + H2O (R09735, EC 2.10.1.1). Catalysed by molybdopterin molybdotransferase: HF685_01255.

C1-unit interconversion, prokaryotes (module M00140, partly present):
1. Tetrahydrofolate => 5,10-Methylenetetrahydrofolate. 5,10-Methylenetetrahydrofolate + Glycine + H2O <=> Tetrahydrofolate + L-Serine (R00945, EC 2.1.2.1). Catalysed by glycine hydroxymethyltransferase: HF685_00160.
2. 5,10-Methylenetetrahydrofolate <=> 5,10-Methenyltetrahydrofolate. 5,10-Methylenetetrahydrofolate + NADP+ <=> 5,10-Methenyltetrahydrofolate + NADPH (R01220, EC 1.5.1.5). Catalysed by methylenetetrahydrofolate dehydrogenase (NADP+) / methenyltetrahydrofolate cyclohydrolase: folD (HF685_15280).
3. 5,10-Methenyltetrahydrofolate <=> 10-Formyltetrahydrofolate. 5,10-Methenyltetrahydrofolate + H2O <=> 10-Formyltetrahydrofolate + H+ (R01655, EC 3.5.4.9). Catalysed by methylenetetrahydrofolate dehydrogenase (NADP+) / methenyltetrahydrofolate cyclohydrolase: folD.
4. 10-Formyltetrahydrofolate => Tetrahydrofolate. Reaction R00943. No gene is listed for this step.

Pantothenate biosynthesis, valine/L-aspartate => pantothenate (module M00119, partly present):
1. L-Valine <=> 3-Methyl-2-oxobutanoic acid. L-Valine + 2-Oxoglutarate <=> 3-Methyl-2-oxobutanoic acid + L-Glutamate (R01214, EC 2.6.1.42). Catalysed by branched-chain amino acid aminotransferase: HF685_02260, HF685_14530.
2. 3-Methyl-2-oxobutanoic acid => 2-Dehydropantoate. 5,10-Methylenetetrahydrofolate + 3-Methyl-2-oxobutanoic acid + H2O <=> Tetrahydrofolate + 2-Dehydropantoate (R01226, EC 2.1.2.11). Catalysed by 3-methyl-2-oxobutanoate hydroxymethyltransferase: panB (HF685_08620).
3. 2-Dehydropantoate => (R)-Pantoate. Reaction R02472. No gene is listed for this step.
4. New starting compound: L-Aspartate => beta-Alanine. Reaction R00489. No gene is listed for this step.
5. (R)-Pantoate + beta-Alanine => Pantothenate. ATP + (R)-Pantoate + beta-Alanine <=> AMP + Diphosphate + Pantothenate (R02473, EC 6.3.2.1). Catalysed by pantoate--beta-alanine ligase: HF685_10340.

Biotin biosynthesis, pimeloyl-ACP/CoA => biotin (module M00123, partly present):
1. Pimeloyl-[acyl-carrier protein] => 8-Amino-7-oxononanoate. Pimeloyl-[acyl-carrier protein] + L-Alanine <=> 8-Amino-7-oxononanoate + Acyl-carrier protein + CO2 (R10124, EC 2.3.1.47). Catalysed by 8-amino-7-oxononanoate synthase: HF685_08405.
2. New starting compound: Pimeloyl-CoA => 8-Amino-7-oxononanoate. Pimeloyl-CoA + L-Alanine <=> 8-Amino-7-oxononanoate + CoA + CO2 (R03210, EC 2.3.1.47). Catalysed by 8-amino-7-oxononanoate synthase: HF685_08405.
3. 8-Amino-7-oxononanoate => 7,8-Diaminononanoate. Reaction R03231. No gene is listed for this step.
4. 7,8-Diaminononanoate => Dethiobiotin. Reaction R03182. No gene is listed for this step.
5. Dethiobiotin => Biotin. Dethiobiotin + Sulfur donor + 2 S-Adenosyl-L-methionine + 2 e- + 2 H+ <=> Biotin + 2 L-Methionine + 2 5'-Deoxyadenosine (R01078, EC 2.8.1.6). Catalysed by biotin synthase: bioB (HF685_02320).

Further reactions:
Hydrogenobyrinate a,c diamide => Cob(II)yrinate a,c diamide. Hydrogenobyrinate a,c diamide + Cobalt ion + ATP + H2O <=> Cob(II)yrinate a,c diamide + Orthophosphate + ADP + H+ (R05227, EC 6.6.1.2). Catalysed by cobaltochelatase CobS: cobS (HF685_01565); cobaltochelatase CobT: cobT (HF685_01555).
Demethylmenaquinol => Menaquinol. Demethylmenaquinol + S-Adenosyl-L-methionine <=> Menaquinol + S-Adenosyl-L-homocysteine (R09736, EC 2.1.1.163). Catalysed by demethylmenaquinone methyltransferase / 2-methoxy-6-polyprenyl-1,4-benzoquinol methylase: HF685_09245.
Cob(II)yrinate a,c diamide => Adenosyl cobyrinate a,c diamide. 2 ATP + 2 Cob(II)yrinate a,c diamide + [Reduced NADPH---hemoprotein reductase] <=> 2 Triphosphate + 2 Adenosyl cobyrinate a,c diamide + [Oxidized NADPH---hemoprotein reductase] (R12184, EC 2.5.1.17). Catalysed by cob(I)alamin adenosyltransferase: HF685_14945.
Coproporphyrin III => Fe-coproporphyrin III. Fe-coproporphyrin III + 2 H+ <=> Coproporphyrin III + Fe2+ (R11329, EC 4.99.1.9). Catalysed by protoporphyrin/coproporphyrin ferrochelatase: HF685_15095.
L-Tryptophan => L-Formylkynurenine. L-Tryptophan + Oxygen <=> L-Formylkynurenine (R00678, EC 1.13.11.11). Catalysed by tryptophan 2,3-dioxygenase: HF685_06220.
D-Fructose 6-phosphate => D-Mannose 6-phosphate. D-Mannose 6-phosphate <=> D-Fructose 6-phosphate (R00772, EC 5.3.1.8). Catalysed by mannose-6-phosphate isomerase: HF685_05010.
Glycine => 5-Aminolevulinate. Succinyl-CoA + Glycine <=> 5-Aminolevulinate + CoA + CO2 (R00830, EC 2.3.1.37). Catalysed by 5-aminolevulinate synthase: hemA (HF685_02410).
D-Glucose 1-phosphate => UDP-glucose. UTP + D-Glucose 1-phosphate <=> Diphosphate + UDP-glucose (R00289, EC 2.7.7.9). Catalysed by UTP--glucose-1-phosphate uridylyltransferase: HF685_12925.
UDP-glucose => UDP-glucuronate. UDP-glucose + H2O + 2 NAD+ <=> UDP-glucuronate + 2 NADH + 2 H+ (R00286, EC 1.1.1.22). Catalysed by UDPglucose 6-dehydrogenase: HF685_05005.
L-Gulonate => L-Gulono-1,4-lactone. L-Gulono-1,4-lactone + H2O <=> L-Gulonate (R02933, EC 3.1.1.17). Catalysed by gluconolactonase: HF685_14805.
3-Aminopropanal => beta-Alanine. 3-Aminopropanal + NAD+ + H2O <=> beta-Alanine + NADH + H+ (R00904, EC 1.2.1.3). Catalysed by aldehyde dehydrogenase (NAD+): HF685_05265, HF685_15215.
Chorismate => 4-Amino-4-deoxychorismate. Chorismate + L-Glutamine <=> 4-Amino-4-deoxychorismate + L-Glutamate (R01716, EC 2.6.1.85). Catalysed by para-aminobenzoate synthetase / 4-amino-4-deoxychorismate lyase: pabB (HF685_06200).
4-Amino-4-deoxychorismate => 4-Aminobenzoate. 4-Amino-4-deoxychorismate <=> 4-Aminobenzoate + Pyruvate (R05553, EC 4.1.3.38). Catalysed by para-aminobenzoate synthetase / 4-amino-4-deoxychorismate lyase: pabB.
Heme => Heme O. Heme + H2O + trans,trans-Farnesyl diphosphate <=> Heme O + Diphosphate (R07411, EC 2.5.1.141). Catalysed by heme o synthase: HF685_14720.
Heme O => Heme A. Heme O + H2O + 2 Acceptor <=> Heme A + 2 Reduced acceptor (R07412, EC 1.17.99.9). Catalysed by heme a synthase: HF685_10075.
GTP => 7,8-Dihydroneopterin 3'-triphosphate. GTP + H2O <=> 7,8-Dihydroneopterin 3'-triphosphate + Formate (R00424, EC 3.5.4.16). Catalysed by GTP cyclohydrolase IA: folE.
4-Methyl-5-(2-phosphooxyethyl)thiazole + 4-Amino-5-hydroxymethyl-2-methylpyrimidine diphosphate => Thiamin monophosphate. 4-Amino-5-hydroxymethyl-2-methylpyrimidine diphosphate + 4-Methyl-5-(2-phosphooxyethyl)thiazole <=> Diphosphate + Thiamin monophosphate (R03223, EC 2.5.1.3). Catalysed by thiamine-phosphate pyrophosphorylase: HF685_01090, HF685_10445.
NAD+ => NADP+. ATP + NAD+ <=> ADP + NADP+ (R00104, EC 2.7.1.23). Catalysed by NAD+ kinase: HF685_01645.
Dihydrofolate <=> Folate. Dihydrofolate + NAD+ <=> Folate + NADH + H+ (R02235, EC 1.5.1.3). Catalysed by dihydrofolate reductase: HF685_12425.
Folate => Tetrahydrofolate. Tetrahydrofolate + 2 NAD+ <=> Folate + 2 NADH + 2 H+ (R00937, EC 1.5.1.3). Catalysed by dihydrofolate reductase: HF685_12425.
Tetrahydrofolate <=> THF-L-glutamate. ATP + Tetrahydrofolate + L-Glutamate <=> ADP + Orthophosphate + THF-L-glutamate (R00942, EC 6.3.2.17). Catalysed by dihydrofolate synthase / folylpolyglutamate synthase: HF685_00430.
Folate => Tetrahydrofolate. Tetrahydrofolate + 2 NADP+ <=> Folate + 2 NADPH + 2 H+ (R00940, EC 1.5.1.3). Catalysed by dihydrofolate reductase: HF685_12425.
Dihydrofolate <=> Folate. Dihydrofolate + NADP+ <=> Folate + NADPH + H+ (R02236, EC 1.5.1.3). Catalysed by dihydrofolate reductase: HF685_12425.
UDP-glucuronate <=> UDP-D-galacturonate (R01385, EC 5.1.3.6). Catalysed by UDP-glucuronate 4-epimerase: HF685_10705.
4-Amino-5-hydroxymethyl-2-methylpyrimidine => 4-Amino-2-methyl-5-(phosphooxymethyl)pyrimidine. ATP + 4-Amino-5-hydroxymethyl-2-methylpyrimidine <=> ADP + 4-Amino-2-methyl-5-(phosphooxymethyl)pyrimidine (R03471, EC 2.7.1.49). Catalysed by hydroxymethylpyrimidine/phosphomethylpyrimidine kinase: thiD.
Enzyme N6-(dihydrolipoyl)lysine <=> Enzyme N6-(lipoyl)lysine. Enzyme N6-(dihydrolipoyl)lysine + NAD+ <=> Enzyme N6-(lipoyl)lysine + NADH + H+ (R07618, EC 1.8.1.4). Catalysed by dihydrolipoyl dehydrogenase: lpdA (HF685_02265).
L-Methionine => S-Adenosyl-L-methionine. Orthophosphate + Diphosphate + S-Adenosyl-L-methionine <=> ATP + L-Methionine + H2O (R00177, EC 2.5.1.6). Catalysed by S-adenosylmethionine synthetase: HF685_12775.
Cob(I)alamin => Cobamide coenzyme. ATP + Cob(I)alamin <=> Triphosphate + Cobamide coenzyme (R01492, EC 2.5.1.17). Catalysed by cob(I)alamin adenosyltransferase: HF685_14945.
3-(4-Hydroxyphenyl)pyruvate => Homogentisate. 3-(4-Hydroxyphenyl)pyruvate + Oxygen <=> Homogentisate + CO2 (R02521, EC 1.13.11.27). Catalysed by 4-hydroxyphenylpyruvate dioxygenase: hppD (HF685_12265).
L-Cysteine => [Enzyme]-S-sulfanylcysteine. [Enzyme]-cysteine + L-Cysteine <=> [Enzyme]-S-sulfanylcysteine + L-Alanine (R07460, EC 2.8.1.7). Catalysed by cysteine desulfurase: HF685_03150, HF685_03155.
7,8-Dihydrobiopterin => Tetrahydrobiopterin. Tetrahydrobiopterin + NADP+ <=> 7,8-Dihydrobiopterin + NADPH + H+ (R11765, EC 1.5.1.3). Catalysed by dihydrofolate reductase: HF685_12425.
THF-polyglutamate <=> THF-polyglutamate. ATP + THF-polyglutamate(n) + L-Glutamate <=> ADP + Orthophosphate + THF-polyglutamate(n+1) (R04241, EC 6.3.2.17). Catalysed by dihydrofolate synthase / folylpolyglutamate synthase: HF685_00430.

Modules complete in this genome:
Tetrahydrofolate biosynthesis, GTP => THF (M00126)
Adenine ribonucleotide biosynthesis, IMP => ADP,ATP (M00049)
NAD biosynthesis, aspartate => quinolinate => NAD (M00115)
Glutathione biosynthesis, glutamate => glutathione (M00118)
Coenzyme A biosynthesis, pantothenate => CoA (M00120)
Lipoic acid biosynthesis, plants and bacteria, octanoyl-ACP => dihydrolipoyl-E2/H (M00881)
